One subsystem of 1628085.168 (emmamglass/ProbioticsAndWomensHealth), a genome-scale metabolic model of Agathobaculum butyriciproducens: 4 reactions and 5 genes.
The model file names no subsystems; reactions are grouped by the subsystem or pathway that their identifiers have in BiGG, VMH, KEGG or MetaCyc, so a group may be only a fragment of its pathway.
Gene identifiers with a prefix, such as rto:RTO_14110, appear to be sequence matches in KEGG and can belong to other species.

- 3,4-Dihydroxymandelaldehyde + NADH + H+ ⇌ 3,4-Dihydroxyphenylethyleneglycol + NAD in the cytosol. 3,4-Dihydroxyphenylglycolaldehyde Reductase (EC 1.1.1.1), encoded by rto:RTO_14110 or brm:Bmur_1381.
- 3-Fumarylpyruvate + H2O → Pyruvate + H+ + Fumarate in the cytosol. 3-Fumarylpyruvate Fumarylhydrolase (EC 3.7.1.-, 3.7.1.20, 3.7.1.5), encoded by siv:SSIL_3715.
- Pyruvate + 4-Oxobutanoate ⇌ 2,4-Dihydroxyhept-2-enedioate in the cytosol. rxn01203 (EC 4.1.2.-), encoded by taj:C1A40_08415 or obj:EIO64_15945.
- 2 p-hydroxyphenylpyruvate + O2 → 2 4-Hydroxyphenylacetate + 2 CO2 in the cytosol. 4-Hydroxyphenylpyruvate:oxygen oxidoreductase (decarboxylating) (EC 1.2.3.13), no gene assigned.

Subsystem: Tyrosine metabolism